One subsystem of SRR9221899.asm1 (Gibbons-Lab/2021_microbiome_course_data), a genome-scale metabolic model of an organism or community that the file does not name: 11 reactions and 5 genes.
The model file names no subsystems; reactions are grouped by the subsystem or pathway that their identifiers have in BiGG, VMH, KEGG or MetaCyc, so a group may be only a fragment of its pathway.

reaction | equation | compartment | EC | gene rule | PMID
Imidazoleglycerol-phosphate dehydratase | D-erythro-1-(Imidazol-4-yl)glycerol 3-phosphate → H2O + 3-(Imidazol-4-yl)-2-oxopropyl phosphate | cytosol | 4.2.1.19 | - | -
Histidinol-phosphate transaminase | L-Glutamate + 3-(Imidazol-4-yl)-2-oxopropyl phosphate → 2-Oxoglutarate + L-Histidinol phosphate | cytosol | 2.6.1.9 | k79_35_60 or k79_69_50 | -
Histidinol-phosphatase | H2O + L-Histidinol phosphate → L-Histidinol + Phosphate | cytosol | 3.1.3.15 | k79_100_230 | -
Histidinol dehydrogenase, cytosol | H2O + L-Histidinol + 2 Nicotinamide adenine dinucleotide → 3 H+ + L-Histidine + 2 Nicotinamide adenine dinucleotide - reduced | cytosol | 1.1.1.23 | - | -
Histidase r | L-Histidine → Ammonium + Urocanate | cytosol | 4.3.1.3 | - | -
Urocanase | H2O + Urocanate → 4-Imidazolone-5-propanoate | cytosol | 4.2.1.49 | - | -
Phosphoribosylpyrophosphate synthetase | ATP + Alpha-D-Ribose 5-phosphate ⇌ AMP + H+ + 5-Phospho-alpha-D-ribose 1-diphosphate | cytosol | 2.7.6.1 | k79_92_17 | -
ATP phosphoribosyltransferase | ATP + 5-Phospho-alpha-D-ribose 1-diphosphate → Diphosphate + 1-(5-Phosphoribosyl)-ATP | cytosol | 2.4.2.17 | - | -
Phosphoribosyl-ATP pyrophosphatase | H2O + 1-(5-Phosphoribosyl)-ATP → H+ + Diphosphate + 1-(5-Phosphoribosyl)-AMP | cytosol | 3.6.1.31 | k79_72_17 | -
Phosphoribosyl-AMP cyclohydrolase | H2O + 1-(5-Phosphoribosyl)-AMP → 1-(5-Phosphoribosyl)-5-[(5-phosphoribosylamino)methylideneamino]imidazole-4-carboxamide | cytosol | 3.5.4.19 | - | -
1-(5-phosphoribosyl)-5-[(5-phosphoribosylamino)methylideneamino)imidazole-4-carboxamide isomerase | 1-(5-Phosphoribosyl)-5-[(5-phosphoribosylamino)methylideneamino]imidazole-4-carboxamide ⇌ 5-[(5-phospho-1-deoxyribulos-1-ylamino)methylideneamino]-1-(5-phosphoribosyl)imidazole-4-carboxamide | cytosol | 5.3.1.16 | - | -

Subsystem: Histidine metabolism